Path2Models BMID000000141358: Folate biosynthesis
Organism: Corynebacterium diphtheriae (strain HC03)
23 reactions and 20 genes.
The model assigns no subsystems; reactions are grouped by the KEGG pathway of their KEGG reaction, so a group may be only a fragment of its pathway. Arrows are two-way because the pipeline did not curate directions.

1. dihydrofolate:NAD+ oxidoreductase (MNXR14999_i), EC 1.5.1.3
   H(+) + NADH(2-) + folate <-> dihydrofolate(2-) + NAD(+)  (intracellular)
   Genes: CDHC03_0737
   KEGG R02235

2. 5,6,7,8-tetrahydrofolate:NAD+ oxidoreductase (MNXR14705_i), EC 1.5.1.3
   H(+) + NADH(2-) + dihydrofolate(2-) <-> (6S)-5,6,7,8-tetrahydrofolate + NAD(+)  (intracellular)
   Genes: CDHC03_0737
   KEGG R00936

3. 5,6,7,8-tetrahydrofolate:NAD+ oxidoreductase (MNXR14706_i), EC 1.5.1.3
   2 H(+) + 2 NADH(2-) + folate <-> (6S)-5,6,7,8-tetrahydrofolate + 2 NAD(+)  (intracellular)
   Genes: CDHC03_0737
   KEGG R00937

4. 5,6,7,8-tetrahydrofolate:NADP+ oxidoreductase (MNXR1561_i), EC 1.5.1.3
   H(+) + dihydrofolate(2-) + NADPH <-> NADP(+) + (6S)-5,6,7,8-tetrahydrofolate  (intracellular)
   Genes: CDHC03_0737 or MetaCyc_GH8A_760_MONOMER
   KEGG R00939

5. dihydrofolate:NADP+ oxidoreductase (MNXR2269_i), EC 1.5.1.3
   H(+) + NADPH + folate <-> dihydrofolate(2-) + NADP(+)  (intracellular)
   Genes: CDHC03_0737
   KEGG R02236

6. 7,8-dihydropteroate:L-glutamate ligase (ADP-forming) (MNXR32670_i), EC 6.3.2.12, 6.3.2.17
   H(+) + dihydrofolate(2-) + ADP + phosphate <-> ATP + L-glutamate + 7,8-dihydropteroate  (intracellular)
   Genes: CDHC03_1696 or MetaCyc_GH8A_1736_MONOMER
   KEGG R02237

7. 2-amino-4-hydroxy-6-hydroxymethyl-7,8-dihydropteridine-diphosphate:4-aminobenzoate 2-amino-4-hydroxydihydropteridine-6-methenyltransferase (MNXR55231_i), EC 2.5.1.15
   2-Amino-4-hydroxy-6-hydroxymethyl-7,8-dihydropteridine diphosphate + 4-aminobenzoate <-> diphosphate(3-) + 7,8-dihydropteroate  (intracellular)
   Genes: CDHC03_0888 or CDHC03_1873 or MetaCyc_GH8A_913_MONOMER or MetaCyc_GH8A_1929_MONOMER
   KEGG R03067

8. 2-amino-4-hydroxy-6-hydroxymethyl-7,8-dihydropteridine:4-aminobenzoate 2-amino-4-hydroxydihydropteridine-6-methenyltransferase (MNXR1587_i), EC 2.5.1.15
   H2O + 7,8-dihydropteroate <-> 4-aminobenzoate + 2-amino-6-(hydroxymethyl)-7,8-dihydropteridin-4-ol  (intracellular)
   Genes: CDHC03_0888 or CDHC03_1873
   KEGG R03066

9. ATP:2-amino-4-hydroxy-6-hydroxymethyl-7,8-dihydropteridine 6'-pyrophosphotransferase (MNXR55638_i), EC 2.7.6.3
   H(+) + 2-Amino-4-hydroxy-6-hydroxymethyl-7,8-dihydropteridine diphosphate + AMP <-> ATP + 2-amino-6-(hydroxymethyl)-7,8-dihydropteridin-4-ol  (intracellular)
   Genes: CDHC03_1871 or MetaCyc_GH8A_1927_MONOMER
   KEGG R03503

10. 2-amino-4-hydroxy-6-(D-erythro-1,2,3-trihydroxypropyl)-7,8-dihydropteridine glycolaldehyde-lyase (MNXR1567_i), EC 4.1.2.25
   7,8-dihydroneopterin <-> glycolaldehyde + 2-amino-6-(hydroxymethyl)-7,8-dihydropteridin-4-ol  (intracellular)
   Genes: CDHC03_1872 or MetaCyc_GH8A_1928_MONOMER
   KEGG R03504

11. 4-amino-4-deoxychorismate pyruvate-lyase (MNXR467_i), EC 4.1.3.38
   H(+) + pyruvate + 4-aminobenzoate <-> 4-amino-4-deoxychorismate(1-)  (intracellular)
   Genes: CDHC03_1797 or MetaCyc_GH8A_1852_MONOMER
   KEGG R05553

12. chorismate:L-glutamine aminotransferase (MNXR30623_i), EC 2.6.1.85
   chorismate(2-) + L-glutamine zwitterion <-> 4-amino-4-deoxychorismate(1-) + L-glutamate  (intracellular)
   Genes: CDHC03_1701 or MetaCyc_GH8A_1224_MONOMER or MetaCyc_GH8A_1741_MONOMER
   KEGG R01716

13. Tetrahydrofolyl-[Glu](n):L-glutamate gamma-ligase (ADP-forming) (MNXR36005_i), EC 6.3.2.17
   Tetrahydrofolyl-[Glu](n) + ATP + L-glutamate <-> Tetrahydrofolyl-[Glu](n) + ADP + phosphate  (intracellular)
   Genes: CDHC03_1696
   KEGG R04241

14. Tetrahydrofolate:L-glutamate gamma-ligase (ADP-forming) (MNXR55940_i), EC 6.3.2.17
   ATP + (6S)-5,6,7,8-tetrahydrofolate + L-glutamate <-> a tetrahydrofolate-glutamate + ADP + phosphate  (intracellular)
   Genes: CDHC03_1696
   KEGG R00942

15. GTP 8,9-lyase (cyclic pyranopterin monophosphate-forming) (MNXR61132_i), EC 4.1.99.18
   H2O + GTP <-> diphosphate(3-) + cyclic pyranopterin monophosphate hydrate  (intracellular)
   Genes: CDHC03_0432 or CDHC03_0434
   KEGG R09394

16. R04638 (MNXR1717_i), EC 3.6.1.-, 3.6.1.n4
   H2O + 7,8-dihydroneopterin 3'-triphosphate(4-) <-> H(+) + diphosphate(3-) + 7,8-dihydroneopterin 3'-phosphate(2-)  (intracellular)
   KEGG R04638

17. R04621 (MNXR1716_i), EC 3.6.1.-
   phosphate + 7,8-dihydroneopterin <-> 7,8-dihydroneopterin 3'-phosphate(2-) + H2O  (intracellular)
   KEGG R04621

18. 5,6,7,8-tetrahydrofolate:NADP+ oxidoreductase (MNXR14707_i), EC 1.5.1.3
   2 H(+) + 2 NADPH + folate <-> 2 NADP(+) + (6S)-5,6,7,8-tetrahydrofolate  (intracellular)
   Genes: CDHC03_0737
   KEGG R00940

19. 7-aminomethyl-7-carbaguanine:NADP+ oxidoreductase (MNXR8748_i), EC 1.7.1.13
   3 H(+) + 7-cyano-7-deazaguanine + 2 NADPH <-> 7-ammoniomethyl-7-deazaguanine + 2 NADP(+)  (intracellular)
   KEGG R07605

20. 2-Amino-4-hydroxy-6-(erythro-1,2,3-trihydroxypropyl) dihydropteridine triphosphate hydrolase (MNXR59688_i), EC 3.5.4.16
   H(+) + H2O + 7,8-dihydroneopterin 3'-triphosphate(4-) <-> 2,5-Diamino-6-(5'-triphosphoryl-3',4'-trihydroxy-2'-oxopentyl)- amino-4-oxopyrimidine  (intracellular)
   Genes: CDHC03_1875
   KEGG R04639

21. 2,5-Diaminopyrimidine nucleoside triphosphate mutase (MNXR59765_i), EC 3.5.4.16
   H(+) + triaminopyrimidine triphosphate <-> 2,5-Diamino-6-(5'-triphosphoryl-3',4'-trihydroxy-2'-oxopentyl)- amino-4-oxopyrimidine  (intracellular)
   Genes: CDHC03_1875
   KEGG R05048

22. GTP 8,9-hydrolase (MNXR59148_i), EC 3.5.4.16
   H(+) + H2O + GTP <-> Formamidopyrimidine nucleoside triphosphate  (intracellular)
   Genes: CDHC03_1875
   KEGG R00428

23. formamidopyrimidine nucleoside triphosphate amidohydrolase (MNXR59764_i), EC 3.5.4.16
   H2O + Formamidopyrimidine nucleoside triphosphate <-> 2 H(+) + formate + triaminopyrimidine triphosphate  (intracellular)
   Genes: CDHC03_1875
   KEGG R05046